One subsystem of KBase model GCF_000009045.1, a genome-scale metabolic model of Bacillus subtilis subsp. subtilis str. 168: 48 reactions and 75 genes.
The model file names no subsystems; reactions are grouped by the subsystem or pathway that their identifiers have in BiGG, VMH, KEGG or MetaCyc, so a group may be only a fragment of its pathway.

1. Cob(1)alamin transport via ABC system, EC 3.6.3.33
   H2O [cytosol] + ATP [cytosol] + Cbl [extracellular space] → ADP [cytosol] + Phosphate [cytosol] + H+ [cytosol] + Cbl [cytosol]
   Genes: yvrC and yvrB and yvrA

2. D-glucosamine transport via PEP:Pyr PTS
   Phosphoenolpyruvate [cytosol] + GLUM [extracellular space] ⇌ Pyruvate [cytosol] + D-Glucosamine phosphate [cytosol]
   Genes: ptsI

3. D-fructose transport via PEP:Pyr PTS
   Phosphoenolpyruvate [cytosol] + D-Fructose [extracellular space] ⇌ Pyruvate [cytosol] + D-fructose-1-phosphate [cytosol]
   Genes: ptsI and levF and fruA and levD

4. mannitol transport via PEP:Pyr PTS
   Phosphoenolpyruvate [cytosol] + D-Mannitol [extracellular space] ⇌ Pyruvate [cytosol] + D-mannitol-1-phosphate [cytosol]
   Genes: mtlF and ptsI and mtlA

5. maltose transport via PEP:Pyr PTS
   Phosphoenolpyruvate [cytosol] + Maltose [extracellular space] ⇌ Pyruvate [cytosol] + maltose-6-phosphate [cytosol]
   Genes: ptsI and malP

6. sucrose transport via PEP:Pyr PTS
   Phosphoenolpyruvate [cytosol] + Sucrose [extracellular space] ⇌ Pyruvate [cytosol] + 6-Phosphosucrose [cytosol]
   Genes: ptsI and sacP and sacX

7. Galactitol transport via PEP:Pyr PTS
   Phosphoenolpyruvate [cytosol] + Dulcose [extracellular space] ⇌ Pyruvate [cytosol] + Galactitol 1-phosphate [cytosol]
   Genes: ptsI

8. N-Acetyl-D-glucosamine transport via PEP:Pyr PTS
   Phosphoenolpyruvate [cytosol] + N-Acetyl-D-glucosamine [extracellular space] ⇌ Pyruvate [cytosol] + N-Acetyl-D-glucosamine 6-phosphate [cytosol]
   Genes: ptsI and nagP

9. arbutin transport via PEP:Pyr PTS
   Phosphoenolpyruvate [cytosol] + Ursin [extracellular space] ⇌ Pyruvate [cytosol] + Arbutin-6P [cytosol]
   Genes: ptsI and bglP

10. D-sorbitol transport via PEP:Pyr PTS
   Phosphoenolpyruvate [cytosol] + Sorbitol [extracellular space] ⇌ Pyruvate [cytosol] + Sorbitol 6-phosphate [cytosol]
   Genes: ptsI

11. D-mannose transport via PEP:Pyr PTS
   Phosphoenolpyruvate [cytosol] + D-Mannose [extracellular space] ⇌ Pyruvate [cytosol] + D-mannose-6-phosphate [cytosol]
   Genes: levG or (manP and levF and ptsI and levD)

12. D-glucose transport via PEP:Pyr PTS
   D-Glucose [extracellular space] + Phosphoenolpyruvate [cytosol] ⇌ Pyruvate [cytosol] + D-glucose-6-phosphate [cytosol]
   Genes: (gamP and ptsG and ypqE) or (ptsI and gamP and ptsG and ypqE) or malP

13. trehalose transport via PEP:Pyr PTS
   Phosphoenolpyruvate [cytosol] + TRHL [extracellular space] ⇌ Pyruvate [cytosol] + Trehalose 6-phosphate [cytosol]
   Genes: ptsI and treP

14. L-arabinose transport via proton symport
   H+ [extracellular space] + L-Arabinose [extracellular space] ⇌ H+ [cytosol] + L-Arabinose [cytosol]
   Genes: araE

15. D-gluconate transport via proton symport, reversible
   H+ [extracellular space] + GLCN [extracellular space] ⇌ H+ [cytosol] + GLCN [cytosol]
   Genes: gntP and yojA

16. arginine/ornithine antiporter
   L-Arginine [extracellular space] + Ornithine [cytosol] ⇌ L-Arginine [cytosol] + Ornithine [extracellular space]
   Genes: lysP

17. nonpolar-amino-acid-transporting ATPase, EC 3.6.3.22
   H2O [cytosol] + ATP [cytosol] + L-Methionine [extracellular space] → ADP [cytosol] + Phosphate [cytosol] + L-Methionine [cytosol] + H+ [cytosol]
   Genes: yhcJ and metP and metQ

18. succinate transport via proton symport (2 H)
   Succinate [extracellular space] + 2 H+ [extracellular space] ⇌ Succinate [cytosol] + 2 H+ [cytosol]
   Genes: dctP

19. choline transport via ABC system
   H2O [cytosol] + ATP [cytosol] + Choline [extracellular space] → ADP [cytosol] + Phosphate [cytosol] + H+ [cytosol] + Choline [cytosol]
   Genes: (opuBB and opuCC and opuCA and opuCD and opuBC and opuCB and opuBD) or opuBA

20. ethanesulfonate transport via ABC system
   H2O [cytosol] + ATP [cytosol] + ethanesulfonate [extracellular space] → ADP [cytosol] + Phosphate [cytosol] + H+ [cytosol] + ethanesulfonate [cytosol]
   Genes: ssuB and ssuA and ssuC

21. ATP phosphohydrolase (taurine-importing), EC 3.6.3.36, 3.A.1.17.-
   H2O [cytosol] + ATP [cytosol] + Taurine [extracellular space] → ADP [cytosol] + Phosphate [cytosol] + H+ [cytosol] + Taurine [cytosol]
   Genes: ssuB and ssuA and ssuC

22. 2-dehydro-3-deoxy-D-gluconate transport via proton symport, reversible
   H+ [extracellular space] + 2-keto-3-deoxygluconate [extracellular space] ⇌ H+ [cytosol] + 2-keto-3-deoxygluconate [cytosol]
   Genes: kdgT

23. D-xylose transport in via proton symport
   H+ [extracellular space] + Xylose [extracellular space] ⇌ H+ [cytosol] + Xylose [cytosol]
   Genes: araE or xynP

24. D-methionine transport via ABC system, EC 7.4.2.j
   H2O [cytosol] + ATP [cytosol] + D-Methionine [extracellular space] → ADP [cytosol] + Phosphate [cytosol] + H+ [cytosol] + D-Methionine [cytosol]
   Genes: yhcJ and metP and metQ

25. D-glucuronate transport via proton symport, reversible, EC 2.A.1.14.-
   H+ [extracellular space] + Glucuronate [extracellular space] ⇌ H+ [cytosol] + Glucuronate [cytosol]
   Genes: exuT

26. L-arabinose transport via ABC system
   H2O [cytosol] + ATP [cytosol] + L-Arabinose [extracellular space] → ADP [cytosol] + Phosphate [cytosol] + H+ [cytosol] + L-Arabinose [cytosol]
   Genes: (msmG and msmE and msmF) or (msmX and frlP) or (araP and araQ)

27. ATP phosphohydrolase (disaccharide-importing), EC 3.6.3.18
   H2O [cytosol] + ATP [cytosol] + Amylotriose [extracellular space] → ADP [cytosol] + Phosphate [cytosol] + H+ [cytosol] + Amylotriose [cytosol]
   Genes: znuC and ganQ and mdxG and mdxE and mdxF and ganS and ganP

28. D-galacturonate transport via proton symport, reversible, EC 2.A.1.14.-
   H+ [extracellular space] + D-Galacturonate [extracellular space] ⇌ H+ [cytosol] + D-Galacturonate [cytosol]
   Genes: exuT

29. D-galactose transport in via proton symport
   H+ [extracellular space] + Galactose [extracellular space] ⇌ H+ [cytosol] + Galactose [cytosol]
   Genes: araE

30. Fumarate transport via proton symport (2 H)
   2 H+ [extracellular space] + Fumarate [extracellular space] ⇌ 2 H+ [cytosol] + Fumarate [cytosol]
   Genes: dctP

31. Maltose-ABC transport, EC 3.6.3.18, 3.6.3.19, 3.A.1.1.-
   H2O [cytosol] + ATP [cytosol] + Maltose [extracellular space] → ADP [cytosol] + Phosphate [cytosol] + H+ [cytosol] + Maltose [cytosol]
   Genes: znuC or (msmG and msmE and msmF) or (msmX and frlP) or (rhgP and rhgQ and yesO) or (ganQ and mdxG and mdxE and mdxF and ganS and ganP)

32. Isethionate transport via ABC system
   H2O [cytosol] + ATP [cytosol] + Isethionate [extracellular space] → ADP [cytosol] + Phosphate [cytosol] + H+ [cytosol] + Isethionate [cytosol]
   Genes: ssuB and ssuC and ssuA

33. butanesulfonate transport via ABC system
   H2O [cytosol] + ATP [cytosol] + butanesulfonate [extracellular space] → ADP [cytosol] + Phosphate [cytosol] + H+ [cytosol] + butanesulfonate [cytosol]
   Genes: ssuB and ssuC and ssuA

34. Glycine betaine transport via ABC system, EC 3.A.1.12.-
   H2O [cytosol] + ATP [cytosol] + BET [extracellular space] → ADP [cytosol] + Phosphate [cytosol] + H+ [cytosol] + BET [cytosol]
   Genes: (opuAA and opuAB) or opuAA

35. D-galactarte transport via proton symport, reversible, EC 2.A.3.1.-
   H+ [extracellular space] + D-Mucic acid [extracellular space] ⇌ H+ [cytosol] + D-Mucic acid [cytosol]
   Genes: gudP

36. Malate transport via proton symport (2 H)
   2 H+ [extracellular space] + L-Malate [extracellular space] ⇌ 2 H+ [cytosol] + L-Malate [cytosol]
   Genes: dctP

37. formate transport in via proton symport
   Formate [extracellular space] + H+ [extracellular space] ⇌ Formate [cytosol] + H+ [cytosol]
   Genes: yrhG

38. manganese transport in via proton symport, EC 2.A.55.-.-
   Mn2+ [extracellular space] + H+ [extracellular space] → Mn2+ [cytosol] + H+ [cytosol]
   Genes: mntH

39. Carnitine-ABC transport
   H2O [cytosol] + ATP [cytosol] + Carnitine [extracellular space] → ADP [cytosol] + Phosphate [cytosol] + H+ [cytosol] + Carnitine [cytosol]
   Genes: opuBB and opuCC and opuCA and opuCD and opuBC and opuCB and opuBD

40. monosaccharide-transporting ATPase, EC 3.6.3.17
   H2O [cytosol] + ATP [cytosol] + D-Ribose [extracellular space] → ADP [cytosol] + Phosphate [cytosol] + H+ [cytosol] + D-Ribose [cytosol]
   Genes: rbsA and rbsC and rbsB and rbsD

41. Crotono-betaine ABC transport
   H2O [cytosol] + ATP [cytosol] + crotonobetaine [extracellular space] → ADP [cytosol] + Phosphate [cytosol] + H+ [cytosol] + crotonobetaine [cytosol]
   Genes: opuAA and opuAB

42. sulfoacetate transport via ABC system
   H2O [cytosol] + ATP [cytosol] + Sulfoacetate [extracellular space] → ADP [cytosol] + Phosphate [cytosol] + H+ [cytosol] + Sulfoacetate [cytosol]
   Genes: ssuB and ssuA and ssuC

43. maltohexaose transport via ABC system
   H2O [cytosol] + ATP [cytosol] + Maltohexaose [extracellular space] → ADP [cytosol] + Phosphate [cytosol] + H+ [cytosol] + Maltohexaose [cytosol]
   Genes: (ganP and mdxF) or (ganQ and mdxG) or znuC or (mdxE and ganS)

44. Aspartate transport via proton symport (2 H)
   L-Aspartate [extracellular space] + 2 H+ [extracellular space] ⇌ L-Aspartate [cytosol] + 2 H+ [cytosol]
   Genes: dctP

45. methanesulfonate transport via ABC system
   H2O [cytosol] + ATP [cytosol] + methanesulfonate [extracellular space] → ADP [cytosol] + Phosphate [cytosol] + H+ [cytosol] + methanesulfonate [cytosol]
   Genes: ssuB and ssuA and ssuC

46. ATP phosphohydrolase (polar-amino-acid-importing), EC 3.6.3.21, 7.4.2.1
   H2O [cytosol] + ATP [cytosol] + L-Glutamine [extracellular space] → ADP [cytosol] + Phosphate [cytosol] + L-Glutamine [cytosol] + H+ [cytosol]
   Genes: glnQ and glnP and glnM and glnH

47. thiamine transport via ABC system, EC 7.6.2.p
   H2O [cytosol] + ATP [cytosol] + Thiamin [extracellular space] → ADP [cytosol] + Phosphate [cytosol] + H+ [cytosol] + Thiamin [cytosol]
   Genes: thiU and thiW and thiX

48. D-Glucose-ABC transport, EC 7.5.2.-
   H2O [cytosol] + ATP [cytosol] + D-Glucose [extracellular space] → ADP [cytosol] + Phosphate [cytosol] + D-Glucose [cytosol] + H+ [cytosol]
   Genes: (msmG and msmE and msmF) or (msmX and frlP)

Subsystem: Transport, Inner Membrane